Heme synthesis in Bifidobacterium breve 2L
Subsystem of AGORA2 Bifidobacterium breve 2L, a genome-scale metabolic model of Bifidobacterium breve 2L, version 2.01. It holds 6 reactions.

- Fe2+ + Protoporphyrin -> 2 H+ + Protoheme in the cytosol. Ferrochelatase, Cytosol, no gene assigned.
- L-Glutamate 1-semialdehyde <-> 5-Amino-4-oxopentanoate in the cytosol. glutamate-1-semialdehyde aminotransferase (EC 5.4.3.8), no gene assigned.
- 2 5-Amino-4-oxopentanoate -> 2 H2O + H+ + Porphobilinogen in the cytosol. Porphobilinogen Synthase (EC 4.2.1.24), no gene assigned.
- H2O + 4 Porphobilinogen -> Hydroxymethylbilane + 4 Ammonium in the cytosol. Hydroxymethylbilane Synthase (EC 2.5.1.61, 4.3.1.8), no gene assigned.
- Hydroxymethylbilane -> H2O + Uroporphyrinogen III in the cytosol. Uroporphyrinogen-Iii Synthase (EC 4.2.1.75), no gene assigned.
- 4 H+ + Uroporphyrinogen III -> 4 CO2 + Coproporphyrinogen III in the cytosol. Uroporphyrinogen Decarboxylase (Uroporphyrinogen Iii) (EC 4.1.1.37), no gene assigned.